Riboflavin metabolism in Mycobacterium kyorinense
Subsystem of 487514.18 (emmamglass/ProbioticsAndWomensHealth), a genome-scale metabolic model of Mycobacterium kyorinense. It holds 11 reactions and 14 genes.
The model file names no subsystems; reactions are grouped by the subsystem or pathway that their identifiers have in BiGG, VMH, KEGG or MetaCyc, so a group may be only a fragment of its pathway.
Identifiers like thep:DYI95_000730 are KEGG genes, often of other species, which seem to stand in for this genome's matching genes.

1. 5-amino-6-(5-phosphoribitylamino)uracil phosphatase, EC 3.1.3.-, 3.1.3.104
   5-Amino-6--5-phosphoribitylaminouracil + H2O => 4--1-D-Ribitylamino-5-aminouracil + Phosphate  (cytosol)
   Genes: thep:DYI95_000730 or sauo:BV401_37575 or erm:EYR00_04730 or vil:CFK37_11325 or aza:AZKH_p0112

2. 5-amino-6-(D-ribitylamino)uracil butanedionetransferase, EC 2.5.1.78
   3-4-dihydroxy-2-butanone4-phosphate + 4--1-D-Ribitylamino-5-aminouracil => 6-7-Dimethyl-8--1-D-ribityllumazine + 2 H2O + Phosphate + H+  (cytosol)
   Genes: mxe:MYXE_29010

3. 6,7-Dimethyl-8-(1-D-ribityl)lumazine:6,7-dimethyl-8-(1-D-ribityl), EC 2.5.1.9
   H+ + 2 6-7-Dimethyl-8--1-D-ribityllumazine => Riboflavin + 4--1-D-Ribitylamino-5-aminouracil  (cytosol)
   Genes: mnv:MNVI_37150

4. ATP:riboflavin 5'-phosphotransferase, EC 2.7.1.26
   ATP + Riboflavin <=> ADP + FMN  (cytosol)
   Genes: sbr:SY1_23010 or mti:MRGA423_17270

5. ATP:FMN adenylyltransferase, EC 2.7.7.2
   ATP + FMN => PPi + FAD  (cytosol)
   Genes: mig:Metig_0700 or sbr:SY1_23010 or mti:MRGA423_17270

6. Fmn Hydrolase, EC 3.1.3.-, 3.1.3.102, 3.1.3.2
   H2O + FMN => Phosphate + H+ + Riboflavin  (cytosol)
   Genes: sauo:BV401_37575 or erm:EYR00_04730 or aza:AZKH_p0112

7. GTP 7,8-8,9-dihydrolase (diphosphate-forming), EC 3.5.4.25
   3 H2O + GTP => 2,5-Diamino-6-(5'-phosphoribosylamino)-4-pyrimidineone + PPi + Formate + 3 H+  (cytosol)
   Genes: arn:CGK93_10245 or mhad:B586_13460

8. 2,5-Diamino-6-hydroxy-4-(5-phosphoribosylamino)-pyrimidine 2-aminohydrolase, EC 3.5.4.26
   H2O + H+ + 2,5-Diamino-6-(5'-phosphoribosylamino)-4-pyrimidineone => 5-Amino-6--5-phosphoribosylaminouracil + NH3  (cytosol)
   Genes: mxe:MYXE_29060

9. 5-Amino-6-(5-Phosphoribitylamino)Uracil:Nadp+ 1'-Oxidoreductase, EC 1.1.1.193
   NADP + 5-Amino-6--5-phosphoribitylaminouracil <=> NADPH + H+ + 5-Amino-6--5-phosphoribosylaminouracil  (cytosol)
   Genes: mxe:MYXE_29060 or sco:SCO6058

10. 3,4-Dihydroxy-2-butanone 4-phosphate synthase, EC 4.1.99.12
   D-Ribulose5-phosphate => Formate + H+ + 3-4-dihydroxy-2-butanone4-phosphate  (cytosol)
   Genes: mhad:B586_13460

11. Hydroquinone:oxygen oxidoreductase, EC 1.14.18.1
   O2 + 2 Quinol => 2 Chinone + 2 H2O  (cytosol)